One subsystem of SRR9222438.asm1 (Gibbons-Lab/2021_microbiome_course_data), a genome-scale metabolic model of an organism or community that the file does not name: 3 reactions and 1 gene.
The model file names no subsystems; reactions are grouped by the subsystem or pathway that their identifiers have in BiGG, VMH, KEGG or MetaCyc, so a group may be only a fragment of its pathway.

reaction | equation | compartment | EC | gene rule | PMID
D Amino acid dehydrogenase  arg D | D-Arginine + FAD + H2O => 2-Oxoarginine + FADH2 + Ammonium | cytosol | - | - | -
Cysteine racemase | L-Cysteine <=> D-Cysteine | cytosol | - | k141_37_156 | -
Methionine racemase | L-Methionine <=> D-Methionine | cytosol | - | k141_37_156 | -

Subsystem: Alternate Carbon and Nitrogen source, D Amino acids Metabolism